A KEGG organism pathway
Organism: Candidatus Filomicrobium marinum W (Prokaryotes > Bacteria > Alphaproteobacteria > Filomicrobium)
Projected from a reference pathway through KEGG orthologs, so not all of it need apply to this organism.

[Reaction sequence 1]
(1) Propanoyl-CoA => (S)-Methylmalonyl-CoA. ATP + Propanoyl-CoA + HCO3- <=> ADP + Orthophosphate + (S)-Methylmalonyl-CoA (R01859, EC 6.4.1.3). Catalysed by propionyl-CoA carboxylase alpha subunit: BN1229_v1_0474; propionyl-CoA carboxylase beta subunit: pccB (BN1229_v1_0468).
(2) (S)-Methylmalonyl-CoA => (R)-Methylmalonyl-CoA. (R)-Methylmalonyl-CoA <=> (S)-Methylmalonyl-CoA (R02765, EC 5.1.99.1). Catalysed by methylmalonyl-CoA/ethylmalonyl-CoA epimerase: BN1229_v1_3000.
(3) (R)-Methylmalonyl-CoA <=> Succinyl-CoA (R00833, EC 5.4.99.2). Catalysed by methylmalonyl-CoA mutase: mutA (BN1229_v1_3525), yliK (BN1229_v1_3526).

[Reaction sequence 2 (genes listed for only part of it)]
(1) Acetyl-CoA => Acetoacetyl-CoA. 2 Acetyl-CoA <=> CoA + Acetoacetyl-CoA (R00238, EC 2.3.1.9). Catalysed by acetyl-CoA C-acetyltransferase: phbA (BN1229_v1_1520), yqeF (BN1229_v1_1534), fadI (BN1229_v1_2883).
(2) Acetoacetyl-CoA => (R)-3-Hydroxybutanoyl-CoA. (R)-3-Hydroxybutanoyl-CoA + NADP+ <=> Acetoacetyl-CoA + NADPH + H+ (R01977, EC 1.1.1.36). Catalysed by acetoacetyl-CoA reductase: fabG (BN1229_v1_1535).
(3) (R)-3-Hydroxybutanoyl-CoA => Crotonoyl-CoA. (R)-3-Hydroxybutanoyl-CoA <=> Crotonoyl-CoA + H2O (R03027, EC 4.2.1.55). Catalysed by 3-hydroxybutyryl-CoA dehydratase: BN1229_v1_0137.
(4) Crotonoyl-CoA => (2S)-Ethylmalonyl-CoA. (2S)-Ethylmalonyl-CoA + NADP+ <=> Crotonoyl-CoA + CO2 + NADPH + H+ (R09291, EC 1.3.1.85). Catalysed by crotonyl-CoA carboxylase/reductase: ccr (BN1229_v1_1373).
(5) (2S)-Ethylmalonyl-CoA <=> (2R)-Ethylmalonyl-CoA (R09979, EC 5.1.99.1). Catalysed by methylmalonyl-CoA/ethylmalonyl-CoA epimerase: BN1229_v1_3000.
(6) (2R)-Ethylmalonyl-CoA <=> (2S)-Methylsuccinyl-CoA (R09292, EC 5.4.99.63). Catalysed by ethylmalonyl-CoA mutase: meaA (BN1229_v1_1371).
(7) (2S)-Methylsuccinyl-CoA => 2-Methylfumaryl-CoA. (2S)-Methylsuccinyl-CoA + Electron-transferring flavoprotein <=> 2-Methylfumaryl-CoA + Reduced electron-transferring flavoprotein (R09293, EC 1.3.8.12). Catalysed by (2S)-methylsuccinyl-CoA dehydrogenase: BN1229_v1_1376.
(8) 2-Methylfumaryl-CoA => L-erythro-3-Methylmalyl-CoA. L-erythro-3-Methylmalyl-CoA <=> 2-Methylfumaryl-CoA + H2O (R05076, EC 4.2.1.148). Catalysed by 2-methylfumaryl-CoA hydratase: BN1229_v1_1105.
(9) L-erythro-3-Methylmalyl-CoA => Propanoyl-CoA + Glyoxylate. Propanoyl-CoA + Glyoxylate <=> L-erythro-3-Methylmalyl-CoA (R00934, EC 4.1.3.24). Catalysed by malyl-CoA/(S)-citramalyl-CoA lyase: mcl (BN1229_v1_1240), BN1229_v1_2672.
(10) Glyoxylate <=> L-Malyl-CoA. L-Malyl-CoA <=> Acetyl-CoA + Glyoxylate (R00473, EC 4.1.3.24). Catalysed by malyl-CoA/(S)-citramalyl-CoA lyase: mcl, BN1229_v1_2672.
(11) L-Malyl-CoA => (S)-Malate. Reaction R10612. No gene is listed for this step.
(12) From the product of step 9: Propanoyl-CoA => (S)-Methylmalonyl-CoA. Reaction R01859 (BN1229_v1_0474, pccB), as in step 1 of reaction sequence 1.
(13) (S)-Methylmalonyl-CoA => (R)-Methylmalonyl-CoA. Reaction R02765 (BN1229_v1_3000), as in step 2 of reaction sequence 1.
(14) (R)-Methylmalonyl-CoA => Succinyl-CoA. Reaction R00833 (mutA, yliK), as in step 3 of reaction sequence 1.

[Reaction sequence 3 (genes listed for only part of it)]
(1) D-Ribulose 1,5-bisphosphate => 2-Phosphoglycolate + 3-Phospho-D-glycerate. Reaction R03140. No gene is listed for this step.
(2) 2-Phosphoglycolate => Glycolate. 2-Phosphoglycolate + H2O <=> Glycolate + Orthophosphate (R01334, EC 3.1.3.18). Catalysed by phosphoglycolate phosphatase: cbbZ (BN1229_v1_0147), BN1229_v1_0466, gph (BN1229_v1_2606).
(3) Glycolate + Oxygen <=> Glyoxylate + Hydrogen peroxide (R00475, EC 1.1.3.15). Catalysed by glycolate dehydrogenase FAD-linked subunit: glcD (BN1229_v1_0174); glycolate dehydrogenase FAD-binding subunit: BN1229_v1_0175; glycolate dehydrogenase iron-sulfur subunit: glcF (BN1229_v1_0176).
(4) Hydrogen peroxide => Oxygen. 2 Hydrogen peroxide <=> Oxygen + 2 H2O (R00009, EC 1.11.1.6). Catalysed by catalase: katA (BN1229_v1_2330).
(5) From the product of step 3: Glyoxylate + L-Glutamate => 2-Oxoglutarate + Glycine. Glycine + 2-Oxoglutarate <=> Glyoxylate + L-Glutamate (R00372, EC 2.6.1.44). Catalysed by alanine-glyoxylate transaminase / serine-glyoxylate transaminase / serine-pyruvate transaminase: sgaA (BN1229_v1_2115), sgaA (BN1229_v1_3679), sgaA (BN1229_v1_4042).
- Alternative to step 5: Glyoxylate => Glycine. L-Alanine + Glyoxylate <=> Pyruvate + Glycine (R00369, EC 2.6.1.44). Catalysed by alanine-glyoxylate transaminase / serine-glyoxylate transaminase / serine-pyruvate transaminase: sgaA.
(6) Glycine => L-Serine. 5,10-Methylenetetrahydrofolate + Glycine + H2O <=> Tetrahydrofolate + L-Serine (R00945, EC 2.1.2.1). Catalysed by glycine hydroxymethyltransferase: glyA (BN1229_v1_3344).
(7) L-Serine + Glyoxylate <=> Hydroxypyruvate + Glycine (R00588, EC 2.6.1.45). Catalysed by alanine-glyoxylate transaminase / serine-glyoxylate transaminase / serine-pyruvate transaminase: sgaA.
(8) Hydroxypyruvate => D-Glycerate. D-Glycerate + NAD+ <=> Hydroxypyruvate + NADH + H+ (R01388, EC 1.1.1.26). Catalysed by glyoxylate reductase: gyaR (BN1229_v1_2248).
(9) D-Glycerate => 3-Phospho-D-glycerate. Reaction R01514. No gene is listed for this step.
(10) From the product of step 7: Glycine => Ammonia. Glycine + Tetrahydrofolate + NAD+ <=> 5,10-Methylenetetrahydrofolate + Ammonia + CO2 + NADH + H+ (R01221, EC 1.4.1.27). Catalysed by glycine cleavage system P protein (glycine dehydrogenase): gcvP (BN1229_v1_1426); dihydrolipoyl dehydrogenase: lpd (BN1229_v1_1127), pdhL (BN1229_v1_2185); glycine cleavage system T protein (aminomethyltransferase): gcvT (BN1229_v1_1019), BN1229_v1_1424, BN1229_v1_3562; glycine cleavage system H protein: gcvH (BN1229_v1_1425).

[Reaction sequence 4 (genes listed for only part of it)]
(1) Oxaloacetate + Acetyl-CoA <=> Citrate. Citrate + CoA <=> Acetyl-CoA + H2O + Oxaloacetate (R00351, EC 2.3.3.1). Catalysed by citrate synthase: gltA (BN1229_v1_2967).
(2) Citrate <=> cis-Aconitate. Citrate <=> cis-Aconitate + H2O (R01325, EC 4.2.1.3). Catalysed by aconitate hydratase A / 2-methylisocitrate dehydratase: acnA (BN1229_v1_1091).
(3) cis-Aconitate <=> Isocitrate. Isocitrate <=> cis-Aconitate + H2O (R01900, EC 4.2.1.3). Catalysed by aconitate hydratase A / 2-methylisocitrate dehydratase: acnA.
(4) Isocitrate => Oxalosuccinate. Isocitrate + NADP+ <=> Oxalosuccinate + NADPH + H+ (R01899, EC 1.1.1.42). Catalysed by isocitrate dehydrogenase: icd (BN1229_v1_2684).
(5) Oxalosuccinate => 2-Oxoglutarate. Oxalosuccinate <=> 2-Oxoglutarate + CO2 (R00268, EC 1.1.1.42). Catalysed by isocitrate dehydrogenase: icd.
(6) 2-Oxoglutarate => L-Glutamate. L-Glutamate + NADP+ + H2O <=> 2-Oxoglutarate + Ammonia + NADPH + H+ (R00248, EC 1.4.1.3). Catalysed by glutamate dehydrogenase (NAD(P)+): BN1229_v1_0551.
(7) L-Glutamate => L-threo-3-Methylaspartate. Reaction R00262. No gene is listed for this step.
(8) L-threo-3-Methylaspartate => Mesaconate. Reaction R03696. No gene is listed for this step.
(9) Mesaconate => 2-Methylfumaryl-CoA. Reaction R10904. No gene is listed for this step.
(10) 2-Methylfumaryl-CoA => L-erythro-3-Methylmalyl-CoA. Reaction R05076 (BN1229_v1_1105), as in step 8 of reaction sequence 2.
(11) L-erythro-3-Methylmalyl-CoA => Glyoxylate. Reaction R00934 (mcl, BN1229_v1_2672), as in step 9 of reaction sequence 2.
(12) Glyoxylate + Acetyl-CoA <=> L-Malyl-CoA. Reaction R00473 (mcl, BN1229_v1_2672), as in step 10 of reaction sequence 2.
(13) L-Malyl-CoA => (S)-Malate. Reaction R10612. No gene is listed for this step.
(14) (S)-Malate <=> Oxaloacetate. (S)-Malate + NAD+ <=> Oxaloacetate + NADH + H+ (R00342, EC 1.1.1.37). Catalysed by malate dehydrogenase: mdh (BN1229_v1_1122).

[Further reactions]
- Formate <=> CO2. Formate + NAD+ <=> H+ + CO2 + NADH (R00519, EC 1.17.1.9). Catalysed by formate dehydrogenase major subunit: BN1229_v1_1605, BN1229_v1_2696, BN1229_v1_3147, BN1229_v1_3575; formate dehydrogenase iron-sulfur subunit: fdhB (BN1229_v1_1607), fdhB (BN1229_v1_2697), BN1229_v1_3148; formate dehydrogenase subunit delta: BN1229_v1_3145; formate dehydrogenase subunit gamma: BN1229_v1_1609, BN1229_v1_2698, BN1229_v1_3149; formate dehydrogenase beta subunit: BN1229_v1_3576.
- Formyl-CoA => Oxalyl-CoA + Formate. Formyl-CoA + Oxalate <=> Formate + Oxalyl-CoA (R07290, EC 2.8.3.16). Catalysed by formyl-CoA transferase: frc (BN1229_v1_0742).
- (S)-Malate => L-Malyl-CoA. ATP + (S)-Malate + CoA <=> ADP + Orthophosphate + L-Malyl-CoA (R01256, EC 6.2.1.9). Catalysed by malate-CoA ligase subunit alpha: sucD (BN1229_v1_1242); malate-CoA ligase subunit beta: sucC (BN1229_v1_1241), mtkA (BN1229_v1_2531).
- Glycolate => Glyoxylate. Glycolate + Acceptor <=> Glyoxylate + Reduced acceptor (R00476, EC 1.1.99.14). Catalysed by glycolate dehydrogenase FAD-linked subunit: glcD; glycolate dehydrogenase FAD-binding subunit: BN1229_v1_0175; glycolate dehydrogenase iron-sulfur subunit: glcF.
- Glycolate <=> Glyoxylate. Glycolate + NAD+ <=> Glyoxylate + NADH + H+ (R00717, EC 1.1.1.26). Catalysed by glyoxylate reductase: gyaR.
- L-Glutamate => L-Glutamine. ATP + L-Glutamate + Ammonia <=> ADP + Orthophosphate + L-Glutamine (R00253, EC 6.3.1.2). Catalysed by glutamine synthetase: glnA (BN1229_v1_3074).
- D-Glycerate => 2-Phospho-D-glycerate. D-Glycerate + ATP <=> 2-Phospho-D-glycerate + ADP (R08572, EC 2.7.1.165). Catalysed by glycerate 2-kinase: ttuD (BN1229_v1_2327).
- Acetate => Acetyl-CoA. ATP + Acetate + CoA <=> AMP + Diphosphate + Acetyl-CoA (R00235, EC 6.2.1.1). Catalysed by acetyl-CoA synthetase: acs (BN1229_v1_1183).
- meso-Tartaric acid <=> 2-Hydroxy-3-oxosuccinate. meso-Tartaric acid + NAD+ <=> 2-Hydroxy-3-oxosuccinate + NADH + H+ (R02545, EC 1.1.1.93). Catalysed by tartrate dehydrogenase/decarboxylase / D-malate dehydrogenase: yeaU (BN1229_v1_2390).
- (R,R)-Tartaric acid <=> 2-Hydroxy-3-oxosuccinate. (R,R)-Tartaric acid + NAD+ <=> 2-Hydroxy-3-oxosuccinate + NADH + H+ (R06180, EC 1.1.1.93). Catalysed by tartrate dehydrogenase/decarboxylase / D-malate dehydrogenase: yeaU.

The pathway described above: Glyoxylate and dicarboxylate metabolism - Candidatus Filomicrobium marinum W
KEGG pathway fil00630
Class: Metabolism > Carbohydrate metabolism

[Modules complete in this genome]
- Propanoyl-CoA metabolism, propanoyl-CoA => succinyl-CoA (M00741)
- Glycine cleavage system (M00621)
